Metabolic pathways - Oceanicaulis alexandrii (part 1 of 6)
KEGG pathway oax01100
Organism: Oceanicaulis alexandrii (Prokaryotes > Bacteria > Alphaproteobacteria > Oceanicaulis)
Genes are placed on KEGG's reference pathway by orthology. The organism may not use every step.
Only part of this genome's gene assignments is listed here.
Class: Pathway map

Fatty acid biosynthesis, elongation (module M00083, complete in this genome):
1) Acetyl-[acyl-carrier protein] + Malonyl-[acyl-carrier protein] <=> Acetoacetyl-[acp]. Acetyl-[acyl-carrier protein] + Malonyl-[acyl-carrier protein] <=> Acetoacetyl-[acp] + CO2 + Acyl-carrier protein (R04355, EC 2.3.1.179, 2.3.1.41). Catalysed by 3-oxoacyl-[acyl-carrier-protein] synthase I: fabB (ABWI01_09255); 3-oxoacyl-[acyl-carrier-protein] synthase II: fabF (ABWI01_02705).
2) Acetoacetyl-[acp] <=> (3R)-3-Hydroxybutanoyl-[acyl-carrier protein]. (3R)-3-Hydroxybutanoyl-[acyl-carrier protein] + NADP+ <=> Acetoacetyl-[acp] + NADPH + H+ (R04533, EC 1.1.1.100). Catalysed by 3-oxoacyl-[acyl-carrier protein] reductase: fabG (ABWI01_02715), ABWI01_06355.
3) (3R)-3-Hydroxybutanoyl-[acyl-carrier protein] <=> But-2-enoyl-[acyl-carrier protein]. (3R)-3-Hydroxybutanoyl-[acyl-carrier protein] <=> But-2-enoyl-[acyl-carrier protein] + H2O (R04428, EC 4.2.1.59). Catalysed by 3-hydroxyacyl-[acyl-carrier protein] dehydratase / trans-2-decenoyl-[acyl-carrier protein] isomerase: fabA (ABWI01_09260); 3-hydroxyacyl-[acyl-carrier-protein] dehydratase: fabZ (ABWI01_00935).
4) But-2-enoyl-[acyl-carrier protein] <=> Butyryl-[acp]. Butyryl-[acp] + NAD+ <=> But-2-enoyl-[acyl-carrier protein] + NADH + H+ (R04429, EC 1.3.1.9). Catalysed by enoyl-[acyl-carrier protein] reductase I: ABWI01_08610. Alternatively: Butyryl-[acp] + NADP+ <=> But-2-enoyl-[acyl-carrier protein] + NADPH + H+ (R04430, EC 1.3.1.10). Catalysed by enoyl-[acyl-carrier protein] reductase I: ABWI01_08610.
5) Butyryl-[acp] + Malonyl-[acyl-carrier protein] <=> 3-Oxohexanoyl-[acp]. Butyryl-[acp] + Malonyl-[acyl-carrier protein] <=> 3-Oxohexanoyl-[acp] + CO2 + Acyl-carrier protein (R04952, EC 2.3.1.179, 2.3.1.41). Catalysed by 3-oxoacyl-[acyl-carrier-protein] synthase I: fabB; 3-oxoacyl-[acyl-carrier-protein] synthase II: fabF.
6) 3-Oxohexanoyl-[acp] <=> (3R)-3-Hydroxyhexanoyl-[acyl-carrier protein]. (3R)-3-Hydroxyhexanoyl-[acyl-carrier protein] + NADP+ <=> 3-Oxohexanoyl-[acp] + NADPH + H+ (R04953, EC 1.1.1.100). Catalysed by 3-oxoacyl-[acyl-carrier protein] reductase: fabG, ABWI01_06355.
7) (3R)-3-Hydroxyhexanoyl-[acyl-carrier protein] <=> trans-Hex-2-enoyl-[acp]. (3R)-3-Hydroxyhexanoyl-[acyl-carrier protein] <=> trans-Hex-2-enoyl-[acp] + H2O (R04954, EC 4.2.1.59). Catalysed by 3-hydroxyacyl-[acyl-carrier protein] dehydratase / trans-2-decenoyl-[acyl-carrier protein] isomerase: fabA; 3-hydroxyacyl-[acyl-carrier-protein] dehydratase: fabZ.
8) trans-Hex-2-enoyl-[acp] <=> Hexanoyl-[acp]. Hexanoyl-[acp] + NAD+ <=> trans-Hex-2-enoyl-[acp] + NADH + H+ (R04955, EC 1.3.1.9). Catalysed by enoyl-[acyl-carrier protein] reductase I: ABWI01_08610. Alternatively: Hexanoyl-[acp] + NADP+ <=> trans-Hex-2-enoyl-[acp] + NADPH + H+ (R04956, EC 1.3.1.10). Catalysed by enoyl-[acyl-carrier protein] reductase I: ABWI01_08610.
9) Hexanoyl-[acp] + Malonyl-[acyl-carrier protein] <=> 3-Oxooctanoyl-[acp]. Hexanoyl-[acp] + Malonyl-[acyl-carrier protein] <=> 3-Oxooctanoyl-[acp] + CO2 + Acyl-carrier protein (R04957, EC 2.3.1.179, 2.3.1.41). Catalysed by 3-oxoacyl-[acyl-carrier-protein] synthase I: fabB; 3-oxoacyl-[acyl-carrier-protein] synthase II: fabF.
10) 3-Oxooctanoyl-[acp] <=> (3R)-3-Hydroxyoctanoyl-[acyl-carrier protein]. (3R)-3-Hydroxyoctanoyl-[acyl-carrier protein] + NADP+ <=> 3-Oxooctanoyl-[acp] + NADPH + H+ (R04536, EC 1.1.1.100). Catalysed by 3-oxoacyl-[acyl-carrier protein] reductase: fabG, ABWI01_06355.
11) (3R)-3-Hydroxyoctanoyl-[acyl-carrier protein] <=> trans-Oct-2-enoyl-[acp]. (3R)-3-Hydroxyoctanoyl-[acyl-carrier protein] <=> trans-Oct-2-enoyl-[acp] + H2O (R04537, EC 4.2.1.59). Catalysed by 3-hydroxyacyl-[acyl-carrier protein] dehydratase / trans-2-decenoyl-[acyl-carrier protein] isomerase: fabA; 3-hydroxyacyl-[acyl-carrier-protein] dehydratase: fabZ.
12) trans-Oct-2-enoyl-[acp] <=> Octanoyl-[acp]. Octanoyl-[acp] + NAD+ <=> trans-Oct-2-enoyl-[acp] + NADH + H+ (R04958, EC 1.3.1.9). Catalysed by enoyl-[acyl-carrier protein] reductase I: ABWI01_08610. Alternatively: Octanoyl-[acp] + NADP+ <=> trans-Oct-2-enoyl-[acp] + NADPH + H+ (R04959, EC 1.3.1.10). Catalysed by enoyl-[acyl-carrier protein] reductase I: ABWI01_08610.
13) Octanoyl-[acp] + Malonyl-[acyl-carrier protein] <=> 3-Oxodecanoyl-[acp]. Octanoyl-[acp] + Malonyl-[acyl-carrier protein] <=> 3-Oxodecanoyl-[acp] + CO2 + Acyl-carrier protein (R04960, EC 2.3.1.179, 2.3.1.41). Catalysed by 3-oxoacyl-[acyl-carrier-protein] synthase I: fabB; 3-oxoacyl-[acyl-carrier-protein] synthase II: fabF.
14) 3-Oxodecanoyl-[acp] <=> (3R)-3-Hydroxydecanoyl-[acyl-carrier protein]. (3R)-3-Hydroxydecanoyl-[acyl-carrier protein] + NADP+ <=> 3-Oxodecanoyl-[acp] + NADPH (R04534, EC 1.1.1.100). Catalysed by 3-oxoacyl-[acyl-carrier protein] reductase: fabG, ABWI01_06355.
15) (3R)-3-Hydroxydecanoyl-[acyl-carrier protein] <=> trans-Dec-2-enoyl-[acp]. (3R)-3-Hydroxydecanoyl-[acyl-carrier protein] <=> trans-Dec-2-enoyl-[acp] + H2O (R04535, EC 4.2.1.59). Catalysed by 3-hydroxyacyl-[acyl-carrier protein] dehydratase / trans-2-decenoyl-[acyl-carrier protein] isomerase: fabA; 3-hydroxyacyl-[acyl-carrier-protein] dehydratase: fabZ.
16) trans-Dec-2-enoyl-[acp] <=> Decanoyl-[acp]. Decanoyl-[acp] + NAD+ <=> trans-Dec-2-enoyl-[acp] + NADH + H+ (R04961, EC 1.3.1.9). Catalysed by enoyl-[acyl-carrier protein] reductase I: ABWI01_08610. Alternatively: Decanoyl-[acp] + NADP+ <=> trans-Dec-2-enoyl-[acp] + NADPH + H+ (R04962, EC 1.3.1.10). Catalysed by enoyl-[acyl-carrier protein] reductase I: ABWI01_08610.
17) Decanoyl-[acp] + Malonyl-[acyl-carrier protein] <=> 3-Oxododecanoyl-[acp]. Decanoyl-[acp] + Malonyl-[acyl-carrier protein] <=> 3-Oxododecanoyl-[acp] + CO2 + Acyl-carrier protein (R04963, EC 2.3.1.179, 2.3.1.41). Catalysed by 3-oxoacyl-[acyl-carrier-protein] synthase I: fabB; 3-oxoacyl-[acyl-carrier-protein] synthase II: fabF.
18) 3-Oxododecanoyl-[acp] <=> (3R)-3-Hydroxydodecanoyl-[acyl-carrier protein]. (3R)-3-Hydroxydodecanoyl-[acyl-carrier protein] + NADP+ <=> 3-Oxododecanoyl-[acp] + NADPH + H+ (R04964, EC 1.1.1.100). Catalysed by 3-oxoacyl-[acyl-carrier protein] reductase: fabG, ABWI01_06355.
19) (3R)-3-Hydroxydodecanoyl-[acyl-carrier protein] <=> trans-Dodec-2-enoyl-[acp]. (3R)-3-Hydroxydodecanoyl-[acyl-carrier protein] <=> trans-Dodec-2-enoyl-[acp] + H2O (R04965, EC 4.2.1.59). Catalysed by 3-hydroxyacyl-[acyl-carrier protein] dehydratase / trans-2-decenoyl-[acyl-carrier protein] isomerase: fabA; 3-hydroxyacyl-[acyl-carrier-protein] dehydratase: fabZ.
20) trans-Dodec-2-enoyl-[acp] <=> Dodecanoyl-[acyl-carrier protein]. Dodecanoyl-[acyl-carrier protein] + NAD+ <=> trans-Dodec-2-enoyl-[acp] + NADH + H+ (R04724, EC 1.3.1.9). Catalysed by enoyl-[acyl-carrier protein] reductase I: ABWI01_08610. Alternatively: Dodecanoyl-[acyl-carrier protein] + NADP+ <=> trans-Dodec-2-enoyl-[acp] + NADPH + H+ (R04725, EC 1.3.1.10). Catalysed by enoyl-[acyl-carrier protein] reductase I: ABWI01_08610.
21) Dodecanoyl-[acyl-carrier protein] + Malonyl-[acyl-carrier protein] <=> 3-Oxotetradecanoyl-[acp]. Dodecanoyl-[acyl-carrier protein] + Malonyl-[acyl-carrier protein] <=> 3-Oxotetradecanoyl-[acp] + CO2 + Acyl-carrier protein (R04726, EC 2.3.1.179, 2.3.1.41). Catalysed by 3-oxoacyl-[acyl-carrier-protein] synthase I: fabB; 3-oxoacyl-[acyl-carrier-protein] synthase II: fabF.
22) 3-Oxotetradecanoyl-[acp] <=> (3R)-3-Hydroxytetradecanoyl-[acyl-carrier protein]. (3R)-3-Hydroxytetradecanoyl-[acyl-carrier protein] + NADP+ <=> 3-Oxotetradecanoyl-[acp] + NADPH + H+ (R04566, EC 1.1.1.100). Catalysed by 3-oxoacyl-[acyl-carrier protein] reductase: fabG, ABWI01_06355.
23) (3R)-3-Hydroxytetradecanoyl-[acyl-carrier protein] <=> trans-Tetradec-2-enoyl-[acp]. (3R)-3-Hydroxytetradecanoyl-[acyl-carrier protein] <=> trans-Tetradec-2-enoyl-[acp] + H2O (R04568, EC 4.2.1.59). Catalysed by 3-hydroxyacyl-[acyl-carrier protein] dehydratase / trans-2-decenoyl-[acyl-carrier protein] isomerase: fabA; 3-hydroxyacyl-[acyl-carrier-protein] dehydratase: fabZ.
24) trans-Tetradec-2-enoyl-[acp] <=> Tetradecanoyl-[acp]. Tetradecanoyl-[acp] + NAD+ <=> trans-Tetradec-2-enoyl-[acp] + NADH + H+ (R04966, EC 1.3.1.9). Catalysed by enoyl-[acyl-carrier protein] reductase I: ABWI01_08610. Alternatively: Tetradecanoyl-[acp] + NADP+ <=> trans-Tetradec-2-enoyl-[acp] + NADPH + H+ (R04967, EC 1.3.1.10). Catalysed by enoyl-[acyl-carrier protein] reductase I: ABWI01_08610.
25) Tetradecanoyl-[acp] + Malonyl-[acyl-carrier protein] <=> 3-Oxohexadecanoyl-[acp]. Tetradecanoyl-[acp] + Malonyl-[acyl-carrier protein] <=> 3-Oxohexadecanoyl-[acp] + CO2 + Acyl-carrier protein (R04968, EC 2.3.1.179, 2.3.1.41). Catalysed by 3-oxoacyl-[acyl-carrier-protein] synthase I: fabB; 3-oxoacyl-[acyl-carrier-protein] synthase II: fabF.
26) 3-Oxohexadecanoyl-[acp] <=> (3R)-3-Hydroxypalmitoyl-[acyl-carrier protein]. (3R)-3-Hydroxypalmitoyl-[acyl-carrier protein] + NADP+ <=> 3-Oxohexadecanoyl-[acp] + NADPH + H+ (R04543, EC 1.1.1.100). Catalysed by 3-oxoacyl-[acyl-carrier protein] reductase: fabG, ABWI01_06355.
27) (3R)-3-Hydroxypalmitoyl-[acyl-carrier protein] <=> trans-Hexadec-2-enoyl-[acp]. (3R)-3-Hydroxypalmitoyl-[acyl-carrier protein] <=> trans-Hexadec-2-enoyl-[acp] + H2O (R04544, EC 4.2.1.59). Catalysed by 3-hydroxyacyl-[acyl-carrier protein] dehydratase / trans-2-decenoyl-[acyl-carrier protein] isomerase: fabA; 3-hydroxyacyl-[acyl-carrier-protein] dehydratase: fabZ.
28) trans-Hexadec-2-enoyl-[acp] <=> Hexadecanoyl-[acp]. Hexadecanoyl-[acp] + NAD+ <=> trans-Hexadec-2-enoyl-[acp] + NADH + H+ (R04969, EC 1.3.1.9). Catalysed by enoyl-[acyl-carrier protein] reductase I: ABWI01_08610. Alternatively: Hexadecanoyl-[acp] + NADP+ <=> trans-Hexadec-2-enoyl-[acp] + NADPH + H+ (R04970, EC 1.3.1.10). Catalysed by enoyl-[acyl-carrier protein] reductase I: ABWI01_08610.

beta-Oxidation (module M00087, complete in this genome):
1) Palmitoyl-CoA <=> trans-Hexadec-2-enoyl-CoA. Palmitoyl-CoA + FAD <=> trans-Hexadec-2-enoyl-CoA + FADH2 (R01279, EC 1.3.8.7, 1.3.8.8). Catalysed by acyl-CoA dehydrogenase: ABWI01_05115, ABWI01_08595; long-chain-acyl-CoA dehydrogenase: ABWI01_12440.
2) trans-Hexadec-2-enoyl-CoA <=> (S)-3-Hydroxyhexadecanoyl-CoA. (S)-3-Hydroxyhexadecanoyl-CoA <=> trans-Hexadec-2-enoyl-CoA + H2O (R04738, EC 4.2.1.17). Catalysed by enoyl-CoA hydratase: ABWI01_09370; 3-hydroxyacyl-CoA dehydrogenase / enoyl-CoA hydratase / 3-hydroxybutyryl-CoA epimerase: ABWI01_12455.
3) (S)-3-Hydroxyhexadecanoyl-CoA <=> 3-Oxopalmitoyl-CoA. (S)-3-Hydroxyhexadecanoyl-CoA + NAD+ <=> 3-Oxopalmitoyl-CoA + NADH + H+ (R04737, EC 1.1.1.35). Catalysed by 3-hydroxyacyl-CoA dehydrogenase / enoyl-CoA hydratase / 3-hydroxybutyryl-CoA epimerase: ABWI01_12455; 3-hydroxyacyl-CoA dehydrogenase: ABWI01_07805.
4) 3-Oxopalmitoyl-CoA <=> Tetradecanoyl-CoA + Acetyl-CoA. Tetradecanoyl-CoA + Acetyl-CoA <=> CoA + 3-Oxopalmitoyl-CoA (R03991, EC 2.3.1.16). Catalysed by acetyl-CoA acyltransferase: ABWI01_05900.
5) Tetradecanoyl-CoA <=> trans-Tetradec-2-enoyl-CoA. Tetradecanoyl-CoA + FAD <=> trans-Tetradec-2-enoyl-CoA + FADH2 (R03990, EC 1.3.8.7, 1.3.8.8). Catalysed by acyl-CoA dehydrogenase: ABWI01_05115, ABWI01_08595; long-chain-acyl-CoA dehydrogenase: ABWI01_12440.
6) trans-Tetradec-2-enoyl-CoA <=> (S)-3-Hydroxytetradecanoyl-CoA. (S)-3-Hydroxytetradecanoyl-CoA <=> trans-Tetradec-2-enoyl-CoA + H2O (R04740, EC 4.2.1.17). Catalysed by enoyl-CoA hydratase: ABWI01_09370; 3-hydroxyacyl-CoA dehydrogenase / enoyl-CoA hydratase / 3-hydroxybutyryl-CoA epimerase: ABWI01_12455.
7) (S)-3-Hydroxytetradecanoyl-CoA <=> 3-Oxotetradecanoyl-CoA. (S)-3-Hydroxytetradecanoyl-CoA + NAD+ <=> 3-Oxotetradecanoyl-CoA + NADH (R04739, EC 1.1.1.35). Catalysed by 3-hydroxyacyl-CoA dehydrogenase / enoyl-CoA hydratase / 3-hydroxybutyryl-CoA epimerase: ABWI01_12455; 3-hydroxyacyl-CoA dehydrogenase: ABWI01_07805.
8) 3-Oxotetradecanoyl-CoA <=> Lauroyl-CoA + Acetyl-CoA. Lauroyl-CoA + Acetyl-CoA <=> CoA + 3-Oxotetradecanoyl-CoA (R03858, EC 2.3.1.16). Catalysed by acetyl-CoA acyltransferase: ABWI01_05900.
9) Lauroyl-CoA <=> 2-trans-Dodecenoyl-CoA. Lauroyl-CoA + FAD <=> 2-trans-Dodecenoyl-CoA + FADH2 (R03857, EC 1.3.8.7, 1.3.8.8). Catalysed by acyl-CoA dehydrogenase: ABWI01_05115, ABWI01_08595; long-chain-acyl-CoA dehydrogenase: ABWI01_12440.
10) 2-trans-Dodecenoyl-CoA <=> (S)-3-Hydroxydodecanoyl-CoA. (S)-3-Hydroxydodecanoyl-CoA <=> 2-trans-Dodecenoyl-CoA + H2O (R04170, EC 4.2.1.17). Catalysed by enoyl-CoA hydratase: ABWI01_09370; 3-hydroxyacyl-CoA dehydrogenase / enoyl-CoA hydratase / 3-hydroxybutyryl-CoA epimerase: ABWI01_12455.
11) (S)-3-Hydroxydodecanoyl-CoA <=> 3-Oxododecanoyl-CoA. (S)-3-Hydroxydodecanoyl-CoA + NAD+ <=> 3-Oxododecanoyl-CoA + NADH + H+ (R04741, EC 1.1.1.35). Catalysed by 3-hydroxyacyl-CoA dehydrogenase / enoyl-CoA hydratase / 3-hydroxybutyryl-CoA epimerase: ABWI01_12455; 3-hydroxyacyl-CoA dehydrogenase: ABWI01_07805.
12) 3-Oxododecanoyl-CoA <=> Decanoyl-CoA + Acetyl-CoA. Decanoyl-CoA + Acetyl-CoA <=> CoA + 3-Oxododecanoyl-CoA (R04742, EC 2.3.1.16). Catalysed by acetyl-CoA acyltransferase: ABWI01_05900.
13) Decanoyl-CoA <=> trans-Dec-2-enoyl-CoA. Decanoyl-CoA + FAD <=> trans-Dec-2-enoyl-CoA + FADH2 (R04754, EC 1.3.8.7, 1.3.8.8). Catalysed by acyl-CoA dehydrogenase: ABWI01_05115, ABWI01_08595; long-chain-acyl-CoA dehydrogenase: ABWI01_12440.
14) trans-Dec-2-enoyl-CoA <=> (S)-Hydroxydecanoyl-CoA. (S)-Hydroxydecanoyl-CoA <=> trans-Dec-2-enoyl-CoA + H2O (R04744, EC 4.2.1.17). Catalysed by enoyl-CoA hydratase: ABWI01_09370; 3-hydroxyacyl-CoA dehydrogenase / enoyl-CoA hydratase / 3-hydroxybutyryl-CoA epimerase: ABWI01_12455.
15) (S)-Hydroxydecanoyl-CoA <=> 3-Oxodecanoyl-CoA. (S)-Hydroxydecanoyl-CoA + NAD+ <=> 3-Oxodecanoyl-CoA + NADH + H+ (R04743, EC 1.1.1.35). Catalysed by 3-hydroxyacyl-CoA dehydrogenase: ABWI01_07805.
16) 3-Oxodecanoyl-CoA <=> Octanoyl-CoA + Acetyl-CoA. Octanoyl-CoA + Acetyl-CoA <=> CoA + 3-Oxodecanoyl-CoA (R03778, EC 2.3.1.16). Catalysed by acetyl-CoA acyltransferase: ABWI01_05900.
17) Octanoyl-CoA <=> trans-Oct-2-enoyl-CoA. Octanoyl-CoA + FAD <=> trans-Oct-2-enoyl-CoA + FADH2 (R03777, EC 1.3.8.7, 1.3.8.8). Catalysed by acyl-CoA dehydrogenase: ABWI01_05115, ABWI01_08595; long-chain-acyl-CoA dehydrogenase: ABWI01_12440.
18) trans-Oct-2-enoyl-CoA <=> (S)-3-Hydroxyoctanoyl-CoA. (S)-3-Hydroxyoctanoyl-CoA <=> trans-Oct-2-enoyl-CoA + H2O (R04746, EC 4.2.1.17). Catalysed by enoyl-CoA hydratase: ABWI01_09370; 3-hydroxyacyl-CoA dehydrogenase / enoyl-CoA hydratase / 3-hydroxybutyryl-CoA epimerase: ABWI01_12455.
19) (S)-3-Hydroxyoctanoyl-CoA <=> 3-Oxooctanoyl-CoA. (S)-3-Hydroxyoctanoyl-CoA + NAD+ <=> 3-Oxooctanoyl-CoA + NADH + H+ (R04745, EC 1.1.1.35). Catalysed by 3-hydroxyacyl-CoA dehydrogenase / enoyl-CoA hydratase / 3-hydroxybutyryl-CoA epimerase: ABWI01_12455; 3-hydroxyacyl-CoA dehydrogenase: ABWI01_07805.
20) 3-Oxooctanoyl-CoA <=> Hexanoyl-CoA + Acetyl-CoA. Hexanoyl-CoA + Acetyl-CoA <=> CoA + 3-Oxooctanoyl-CoA (R04747, EC 2.3.1.16). Catalysed by acetyl-CoA acyltransferase: ABWI01_05900.
21) Hexanoyl-CoA <=> trans-Hex-2-enoyl-CoA. Hexanoyl-CoA + FAD <=> trans-Hex-2-enoyl-CoA + FADH2 (R04751, EC 1.3.8.7, 1.3.8.8). Catalysed by acyl-CoA dehydrogenase: ABWI01_05115, ABWI01_08595; long-chain-acyl-CoA dehydrogenase: ABWI01_12440.
22) trans-Hex-2-enoyl-CoA <=> (S)-Hydroxyhexanoyl-CoA. (S)-Hydroxyhexanoyl-CoA <=> trans-Hex-2-enoyl-CoA + H2O (R04749, EC 4.2.1.17). Catalysed by enoyl-CoA hydratase: ABWI01_09370; 3-hydroxyacyl-CoA dehydrogenase / enoyl-CoA hydratase / 3-hydroxybutyryl-CoA epimerase: ABWI01_12455.
23) (S)-Hydroxyhexanoyl-CoA <=> 3-Oxohexanoyl-CoA. (S)-Hydroxyhexanoyl-CoA + NAD+ <=> 3-Oxohexanoyl-CoA + NADH + H+ (R04748, EC 1.1.1.35). Catalysed by 3-hydroxyacyl-CoA dehydrogenase / enoyl-CoA hydratase / 3-hydroxybutyryl-CoA epimerase: ABWI01_12455; 3-hydroxyacyl-CoA dehydrogenase: ABWI01_07805.
24) 3-Oxohexanoyl-CoA <=> Butanoyl-CoA + Acetyl-CoA. Acetyl-CoA + Butanoyl-CoA <=> CoA + 3-Oxohexanoyl-CoA (R01177, EC 2.3.1.16, 2.3.1.9). Catalysed by acetyl-CoA C-acetyltransferase: ABWI01_07870, ABWI01_07875, ABWI01_12040, ABWI01_12450; acetyl-CoA acyltransferase: ABWI01_05900.
25) Butanoyl-CoA <=> Crotonoyl-CoA. Butanoyl-CoA + FAD <=> FADH2 + Crotonoyl-CoA (R01175, EC 1.3.8.7). Catalysed by acyl-CoA dehydrogenase: ABWI01_05115, ABWI01_08595.
26) Crotonoyl-CoA <=> (S)-3-Hydroxybutanoyl-CoA. (S)-3-Hydroxybutanoyl-CoA <=> Crotonoyl-CoA + H2O (R03026, EC 4.2.1.17). Catalysed by enoyl-CoA hydratase: ABWI01_09370; 3-hydroxyacyl-CoA dehydrogenase / enoyl-CoA hydratase / 3-hydroxybutyryl-CoA epimerase: ABWI01_12455.
27) (S)-3-Hydroxybutanoyl-CoA <=> Acetoacetyl-CoA. (S)-3-Hydroxybutanoyl-CoA + NAD+ <=> Acetoacetyl-CoA + NADH + H+ (R01975, EC 1.1.1.35). Catalysed by 3-hydroxyacyl-CoA dehydrogenase / enoyl-CoA hydratase / 3-hydroxybutyryl-CoA epimerase: ABWI01_12455; 3-hydroxyacyl-CoA dehydrogenase: ABWI01_07805.
28) Acetoacetyl-CoA <=> Acetyl-CoA. 2 Acetyl-CoA <=> CoA + Acetoacetyl-CoA (R00238, EC 2.3.1.16, 2.3.1.9). Catalysed by acetyl-CoA C-acetyltransferase: ABWI01_07870, ABWI01_07875, ABWI01_12040, ABWI01_12450; acetyl-CoA acyltransferase: ABWI01_05900.

Tetrahydrofolate biosynthesis, GTP => THF (module M00126, complete in this genome):
1) GTP <=> Formamidopyrimidine nucleoside triphosphate. GTP + H2O <=> Formamidopyrimidine nucleoside triphosphate (R00428, EC 3.5.4.16). Catalysed by GTP cyclohydrolase IA: folE (ABWI01_06655).
2) Formamidopyrimidine nucleoside triphosphate <=> 2,5-Diaminopyrimidine nucleoside triphosphate. Formamidopyrimidine nucleoside triphosphate + H2O <=> 2,5-Diaminopyrimidine nucleoside triphosphate + Formate (R05046, EC 3.5.4.16). Catalysed by GTP cyclohydrolase IA: folE.
3) 2,5-Diaminopyrimidine nucleoside triphosphate <=> 2,5-Diamino-6-(5'-triphosphoryl-3',4'-trihydroxy-2'-oxopentyl)-amino-4-oxopyrimidine (R05048, EC 3.5.4.16). Catalysed by GTP cyclohydrolase IA: folE.
4) 2,5-Diamino-6-(5'-triphosphoryl-3',4'-trihydroxy-2'-oxopentyl)-amino-4-oxopyrimidine <=> 7,8-Dihydroneopterin 3'-triphosphate. 7,8-Dihydroneopterin 3'-triphosphate + H2O <=> 2,5-Diamino-6-(5'-triphosphoryl-3',4'-trihydroxy-2'-oxopentyl)-amino-4-oxopyrimidine (R04639, EC 3.5.4.16). Catalysed by GTP cyclohydrolase IA: folE.
5) 7,8-Dihydroneopterin 3'-triphosphate <=> Dihydroneopterin phosphate. Reaction R04638.
6) Dihydroneopterin phosphate <=> 7,8-Dihydroneopterin. Reaction R04621.
- Alternative to steps 5-6: 7,8-Dihydroneopterin 3'-triphosphate <=> 7,8-Dihydroneopterin. 7,8-Dihydroneopterin 3'-triphosphate + 3 H2O <=> 7,8-Dihydroneopterin + 3 Orthophosphate (R04620, EC 3.1.3.1). Catalysed by alkaline phosphatase: ABWI01_05820; alkaline phosphatase D: ABWI01_06260, ABWI01_06675, ABWI01_09865.
7) 7,8-Dihydroneopterin <=> 6-(Hydroxymethyl)-7,8-dihydropterin. 7,8-Dihydroneopterin <=> Glycolaldehyde + 6-(Hydroxymethyl)-7,8-dihydropterin (R03504, EC 4.1.2.25). Catalysed by 7,8-dihydroneopterin aldolase/epimerase/oxygenase: folB (ABWI01_00185).
8) 6-(Hydroxymethyl)-7,8-dihydropterin <=> 6-Hydroxymethyl-7,8-dihydropterin diphosphate. ATP + 6-(Hydroxymethyl)-7,8-dihydropterin <=> AMP + 6-Hydroxymethyl-7,8-dihydropterin diphosphate (R03503, EC 2.7.6.3). Catalysed by 2-amino-4-hydroxy-6-hydroxymethyldihydropteridine diphosphokinase: folK (ABWI01_01815).
9) From the product of step 7: 6-(Hydroxymethyl)-7,8-dihydropterin <=> Dihydropteroate. 6-(Hydroxymethyl)-7,8-dihydropterin + 4-Aminobenzoate <=> Dihydropteroate + H2O (R03066, EC 2.5.1.15). Catalysed by dihydropteroate synthase: folP (ABWI01_11260).
10) From the product of step 8: 6-Hydroxymethyl-7,8-dihydropterin diphosphate <=> Dihydropteroate. 6-Hydroxymethyl-7,8-dihydropterin diphosphate + 4-Aminobenzoate <=> Diphosphate + Dihydropteroate (R03067, EC 2.5.1.15). Catalysed by dihydropteroate synthase: folP.
11) Dihydropteroate <=> Dihydrofolate. ATP + Dihydropteroate + L-Glutamate <=> ADP + Orthophosphate + Dihydrofolate (R02237, EC 6.3.2.12, 6.3.2.17). Catalysed by dihydrofolate synthase / folylpolyglutamate synthase: ABWI01_08085.
12) Dihydrofolate <=> Tetrahydrofolate. Tetrahydrofolate + NAD+ <=> Dihydrofolate + NADH + H+ (R00936, EC 1.5.1.3). Catalysed by dihydrofolate reductase: ABWI01_13015. Alternatively: Tetrahydrofolate + NADP+ <=> Dihydrofolate + NADPH + H+ (R00939, EC 1.5.1.3). Catalysed by dihydrofolate reductase: ABWI01_13015.

Citrate cycle (TCA cycle, Krebs cycle) (module M00009, complete in this genome):
1) Acetyl-CoA + Oxaloacetate <=> Citrate. Citrate + CoA <=> Acetyl-CoA + H2O + Oxaloacetate (R00351, EC 2.3.3.1). Catalysed by citrate synthase: gltA (ABWI01_00975).
2) Citrate <=> Isocitrate. Citrate <=> cis-Aconitate + H2O (R01325, EC 4.2.1.3). Catalysed by aconitate hydratase A / 2-methylisocitrate dehydratase: acnA (ABWI01_09750). Then: Isocitrate <=> cis-Aconitate + H2O (R01900, EC 4.2.1.3). Catalysed by aconitate hydratase A / 2-methylisocitrate dehydratase: acnA. Alternatively: Citrate <=> Isocitrate (R01324, EC 4.2.1.3). Catalysed by aconitate hydratase A / 2-methylisocitrate dehydratase: acnA.
3) Isocitrate <=> 2-Oxoglutarate. Isocitrate + NADP+ <=> Oxalosuccinate + NADPH + H+ (R01899, EC 1.1.1.42). Catalysed by isocitrate dehydrogenase: ABWI01_07975, ABWI01_13500. Then: Oxalosuccinate <=> 2-Oxoglutarate + CO2 (R00268, EC 1.1.1.42). Catalysed by isocitrate dehydrogenase: ABWI01_07975, ABWI01_13500. Alternatively: Isocitrate + NADP+ <=> 2-Oxoglutarate + CO2 + NADPH + H+ (R00267, EC 1.1.1.42). Catalysed by isocitrate dehydrogenase: ABWI01_07975, ABWI01_13500.
4) 2-Oxoglutarate + Enzyme N6-(lipoyl)lysine => [Dihydrolipoyllysine-residue succinyltransferase] S-succinyldihydrolipoyllysine. 2-Oxoglutarate + Thiamin diphosphate <=> 3-Carboxy-1-hydroxypropyl-ThPP + CO2 (R00621, EC 1.2.4.2). Catalysed by 2-oxoglutarate dehydrogenase E1 component: ABWI01_09895. Then: 3-Carboxy-1-hydroxypropyl-ThPP + Enzyme N6-(lipoyl)lysine <=> [Dihydrolipoyllysine-residue succinyltransferase] S-succinyldihydrolipoyllysine + Thiamin diphosphate (R03316, EC 1.2.4.2). Catalysed by 2-oxoglutarate dehydrogenase E1 component: ABWI01_09895. Alternatively: 2-Oxoglutarate + Enzyme N6-(lipoyl)lysine <=> [Dihydrolipoyllysine-residue succinyltransferase] S-succinyldihydrolipoyllysine + CO2 (R01700, EC 1.2.4.2). Catalysed by 2-oxoglutarate dehydrogenase E1 component: ABWI01_09895.
5) [Dihydrolipoyllysine-residue succinyltransferase] S-succinyldihydrolipoyllysine => Succinyl-CoA + Enzyme N6-(dihydrolipoyl)lysine. Succinyl-CoA + Enzyme N6-(dihydrolipoyl)lysine <=> CoA + [Dihydrolipoyllysine-residue succinyltransferase] S-succinyldihydrolipoyllysine (R02570, EC 2.3.1.61). Catalysed by 2-oxoglutarate dehydrogenase E2 component (dihydrolipoamide succinyltransferase): odhB (ABWI01_09900).
6) Enzyme N6-(dihydrolipoyl)lysine <=> Enzyme N6-(lipoyl)lysine. Enzyme N6-(dihydrolipoyl)lysine + NAD+ <=> Enzyme N6-(lipoyl)lysine + NADH + H+ (R07618, EC 1.8.1.4). Catalysed by dihydrolipoyl dehydrogenase: lpdA (ABWI01_01100), lpdA (ABWI01_09910), lpdA (ABWI01_12085).
7) Succinyl-CoA <=> Succinate. ATP + Succinate + CoA <=> ADP + Orthophosphate + Succinyl-CoA (R00405, EC 6.2.1.5). Catalysed by succinyl-CoA synthetase alpha subunit: sucD (ABWI01_09890); succinyl-CoA synthetase beta subunit: sucC (ABWI01_09885).
8) Succinate <=> Fumarate. Quinone + Succinate <=> Hydroquinone + Fumarate (R02164, EC 1.3.5.1). Catalysed by succinate dehydrogenase flavoprotein subunit: sdhA (ABWI01_09715); succinate dehydrogenase iron-sulfur subunit: ABWI01_09710; succinate dehydrogenase cytochrome b subunit: sdhC (ABWI01_09725); succinate dehydrogenase membrane anchor subunit: sdhD (ABWI01_09720).
9) Fumarate <=> (S)-Malate. (S)-Malate <=> Fumarate + H2O (R01082, EC 4.2.1.2). Catalysed by fumarate hydratase, class II: fumC (ABWI01_12940).
10) (S)-Malate <=> Oxaloacetate. (S)-Malate + NAD+ <=> Oxaloacetate + NADH + H+ (R00342, EC 1.1.1.37). Catalysed by malate dehydrogenase: mdh (ABWI01_09620).

Valine/isoleucine biosynthesis, pyruvate => valine / 2-oxobutanoate => isoleucine (module M00019, complete in this genome):
1) Pyruvate <=> (S)-2-Acetolactate. (S)-2-Acetolactate + CO2 <=> 2 Pyruvate (R00226, EC 2.2.1.6). Catalysed by acetolactate synthase I/II/III large subunit: ABWI01_01905, ilvG (ABWI01_10195); acetolactate synthase II small subunit: ABWI01_10200.
2) (S)-2-Acetolactate <=> 3-Hydroxy-3-methyl-2-oxobutanoic acid (R05071, EC 1.1.1.86). Catalysed by ketol-acid reductoisomerase: ilvC (ABWI01_10190), ilvC (ABWI01_13040).
3) 3-Hydroxy-3-methyl-2-oxobutanoic acid => (R)-2,3-Dihydroxy-3-methylbutanoate. (R)-2,3-Dihydroxy-3-methylbutanoate + NADP+ <=> 3-Hydroxy-3-methyl-2-oxobutanoic acid + NADPH + H+ (R04440, EC 1.1.1.86). Catalysed by ketol-acid reductoisomerase: ilvC.
- Alternative to steps 2-3: (S)-2-Acetolactate => (R)-2,3-Dihydroxy-3-methylbutanoate. (R)-2,3-Dihydroxy-3-methylbutanoate + NADP+ <=> (S)-2-Acetolactate + NADPH + H+ (R04439, EC 1.1.1.86). Catalysed by ketol-acid reductoisomerase: ilvC.
4) (R)-2,3-Dihydroxy-3-methylbutanoate <=> 3-Methyl-2-oxobutanoic acid. (R)-2,3-Dihydroxy-3-methylbutanoate <=> 3-Methyl-2-oxobutanoic acid + H2O (R04441, EC 4.2.1.9). Catalysed by dihydroxy-acid dehydratase: ilvD (ABWI01_10165).
5) 3-Methyl-2-oxobutanoic acid <=> L-Valine. L-Valine + 2-Oxoglutarate <=> 3-Methyl-2-oxobutanoic acid + L-Glutamate (R01214, EC 2.6.1.42). Catalysed by branched-chain amino acid aminotransferase: ABWI01_05780, ABWI01_10210.
6) New starting compound: 2-Oxobutanoate <=> (S)-2-Aceto-2-hydroxybutanoate. Pyruvate + 2-Oxobutanoate <=> (S)-2-Aceto-2-hydroxybutanoate + CO2 (R08648, EC 2.2.1.6). Catalysed by acetolactate synthase I/II/III large subunit: ABWI01_01905, ilvG; acetolactate synthase II small subunit: ABWI01_10200.
7) (S)-2-Aceto-2-hydroxybutanoate <=> (R)-3-Hydroxy-3-methyl-2-oxopentanoate (R05069, EC 1.1.1.86). Catalysed by ketol-acid reductoisomerase: ilvC.
8) (R)-3-Hydroxy-3-methyl-2-oxopentanoate => (R)-2,3-Dihydroxy-3-methylpentanoate. (R)-2,3-Dihydroxy-3-methylpentanoate + NADP+ <=> (R)-3-Hydroxy-3-methyl-2-oxopentanoate + NADPH + H+ (R05068, EC 1.1.1.86). Catalysed by ketol-acid reductoisomerase: ilvC.
9) (R)-2,3-Dihydroxy-3-methylpentanoate <=> (S)-3-Methyl-2-oxopentanoic acid. (R)-2,3-Dihydroxy-3-methylpentanoate <=> (S)-3-Methyl-2-oxopentanoic acid + H2O (R05070, EC 4.2.1.9). Catalysed by dihydroxy-acid dehydratase: ilvD.
10) (S)-3-Methyl-2-oxopentanoic acid <=> L-Isoleucine. L-Isoleucine + 2-Oxoglutarate <=> (S)-3-Methyl-2-oxopentanoic acid + L-Glutamate (R02199, EC 2.6.1.42). Catalysed by branched-chain amino acid aminotransferase: ABWI01_05780, ABWI01_10210.

De novo purine biosynthesis, PRPP + glutamine => IMP (module M00048, complete in this genome):
1) 5-Phospho-alpha-D-ribose 1-diphosphate + L-Glutamine <=> 5-Phosphoribosylamine. 5-Phosphoribosylamine + Diphosphate + L-Glutamate <=> L-Glutamine + 5-Phospho-alpha-D-ribose 1-diphosphate + H2O (R01072, EC 2.4.2.14). Catalysed by amidophosphoribosyltransferase: purF (ABWI01_02795).
2) 5-Phosphoribosylamine <=> 5'-Phosphoribosylglycinamide. ATP + 5-Phosphoribosylamine + Glycine <=> ADP + Orthophosphate + 5'-Phosphoribosylglycinamide (R04144, EC 6.3.4.13). Catalysed by phosphoribosylamine---glycine ligase: purD (ABWI01_00160).
3) 5'-Phosphoribosylglycinamide <=> 5'-Phosphoribosyl-N-formylglycinamide. 10-Formyltetrahydrofolate + 5'-Phosphoribosylglycinamide <=> Tetrahydrofolate + 5'-Phosphoribosyl-N-formylglycinamide (R04325, EC 2.1.2.2). Catalysed by phosphoribosylglycinamide formyltransferase 1: purN (ABWI01_02575).
4) 5'-Phosphoribosyl-N-formylglycinamide <=> 2-(Formamido)-N1-(5'-phosphoribosyl)acetamidine. ATP + 5'-Phosphoribosyl-N-formylglycinamide + L-Glutamine + H2O <=> ADP + Orthophosphate + 2-(Formamido)-N1-(5'-phosphoribosyl)acetamidine + L-Glutamate (R04463, EC 6.3.5.3). Catalysed by phosphoribosylformylglycinamidine synthase subunit PurS: purS (ABWI01_13590); phosphoribosylformylglycinamidine synthase subunit PurQ / glutaminase: purQ (ABWI01_13585); phosphoribosylformylglycinamidine synthase subunit PurL: purL (ABWI01_13580).
5) 2-(Formamido)-N1-(5'-phosphoribosyl)acetamidine <=> Aminoimidazole ribotide. ATP + 2-(Formamido)-N1-(5'-phosphoribosyl)acetamidine <=> ADP + Orthophosphate + Aminoimidazole ribotide (R04208, EC 6.3.3.1). Catalysed by phosphoribosylformylglycinamidine cyclo-ligase: purM (ABWI01_02570).
6) Aminoimidazole ribotide <=> 5-Carboxyamino-1-(5-phospho-D-ribosyl)imidazole. ATP + Aminoimidazole ribotide + HCO3- <=> ADP + Orthophosphate + 5-Carboxyamino-1-(5-phospho-D-ribosyl)imidazole (R07404, EC 6.3.4.18). Catalysed by 5-(carboxyamino)imidazole ribonucleotide synthase: ABWI01_10540.
7) 5-Carboxyamino-1-(5-phospho-D-ribosyl)imidazole <=> 1-(5-Phospho-D-ribosyl)-5-amino-4-imidazolecarboxylate (R07405, EC 5.4.99.18). Catalysed by 5-(carboxyamino)imidazole ribonucleotide mutase: purE (ABWI01_10535).
8) 1-(5-Phospho-D-ribosyl)-5-amino-4-imidazolecarboxylate <=> 1-(5'-Phosphoribosyl)-5-amino-4-(N-succinocarboxamide)-imidazole. ATP + 1-(5-Phospho-D-ribosyl)-5-amino-4-imidazolecarboxylate + L-Aspartate <=> ADP + Orthophosphate + 1-(5'-Phosphoribosyl)-5-amino-4-(N-succinocarboxamide)-imidazole (R04591, EC 6.3.2.6). Catalysed by phosphoribosylaminoimidazole-succinocarboxamide synthase: purC (ABWI01_13595).
9) 1-(5'-Phosphoribosyl)-5-amino-4-(N-succinocarboxamide)-imidazole <=> 1-(5'-Phosphoribosyl)-5-amino-4-imidazolecarboxamide. 1-(5'-Phosphoribosyl)-5-amino-4-(N-succinocarboxamide)-imidazole <=> Fumarate + 1-(5'-Phosphoribosyl)-5-amino-4-imidazolecarboxamide (R04559, EC 4.3.2.2). Catalysed by adenylosuccinate lyase: purB (ABWI01_13610).
10) 1-(5'-Phosphoribosyl)-5-amino-4-imidazolecarboxamide <=> 1-(5'-Phosphoribosyl)-5-formamido-4-imidazolecarboxamide. 10-Formyltetrahydrofolate + 1-(5'-Phosphoribosyl)-5-amino-4-imidazolecarboxamide <=> Tetrahydrofolate + 1-(5'-Phosphoribosyl)-5-formamido-4-imidazolecarboxamide (R04560, EC 2.1.2.3). Catalysed by phosphoribosylaminoimidazolecarboxamide formyltransferase / IMP cyclohydrolase: purH (ABWI01_07585).
11) 1-(5'-Phosphoribosyl)-5-formamido-4-imidazolecarboxamide <=> IMP. IMP + H2O <=> 1-(5'-Phosphoribosyl)-5-formamido-4-imidazolecarboxamide (R01127, EC 3.5.4.10). Catalysed by phosphoribosylaminoimidazolecarboxamide formyltransferase / IMP cyclohydrolase: purH.

Histidine biosynthesis, PRPP => histidine (module M00026, complete in this genome):
1) 5-Phospho-alpha-D-ribose 1-diphosphate <=> 1-(5-Phospho-D-ribosyl)-ATP. 1-(5-Phospho-D-ribosyl)-ATP + Diphosphate <=> ATP + 5-Phospho-alpha-D-ribose 1-diphosphate (R01071, EC 2.4.2.17). Catalysed by ATP phosphoribosyltransferase: hisG (ABWI01_01955).
2) 1-(5-Phospho-D-ribosyl)-ATP <=> Phosphoribosyl-AMP. 1-(5-Phospho-D-ribosyl)-ATP + H2O <=> Phosphoribosyl-AMP + Diphosphate (R04035, EC 3.6.1.31). Catalysed by phosphoribosyl-AMP cyclohydrolase / phosphoribosyl-ATP pyrophosphohydrolase: hisIE (ABWI01_01925).
3) Phosphoribosyl-AMP <=> 5-(5-Phospho-D-ribosylaminoformimino)-1-(5-phosphoribosyl)-imidazole-4-carboxamide. Phosphoribosyl-AMP + H2O <=> 5-(5-Phospho-D-ribosylaminoformimino)-1-(5-phosphoribosyl)-imidazole-4-carboxamide (R04037, EC 3.5.4.19). Catalysed by phosphoribosyl-AMP cyclohydrolase / phosphoribosyl-ATP pyrophosphohydrolase: hisIE.
4) 5-(5-Phospho-D-ribosylaminoformimino)-1-(5-phosphoribosyl)-imidazole-4-carboxamide <=> N-(5'-Phospho-D-1'-ribulosylformimino)-5-amino-1-(5''-phospho-D-ribosyl)-4-imidazolecarboxamide (R04640, EC 5.3.1.16). Catalysed by phosphoribosylformimino-5-aminoimidazole carboxamide ribotide isomerase: hisA (ABWI01_01935).
5) N-(5'-Phospho-D-1'-ribulosylformimino)-5-amino-1-(5''-phospho-D-ribosyl)-4-imidazolecarboxamide <=> D-erythro-1-(Imidazol-4-yl)glycerol 3-phosphate. N-(5'-Phospho-D-1'-ribulosylformimino)-5-amino-1-(5''-phospho-D-ribosyl)-4-imidazolecarboxamide + L-Glutamine <=> D-erythro-1-(Imidazol-4-yl)glycerol 3-phosphate + 1-(5'-Phosphoribosyl)-5-amino-4-imidazolecarboxamide + L-Glutamate (R04558, EC 4.3.2.10). Catalysed by imidazole glycerol-phosphate synthase subunit HisF: hisF (ABWI01_01930), ABWI01_13240; imidazole glycerol-phosphate synthase subunit HisH: hisH (ABWI01_01940), hisH (ABWI01_13245).
